A KEGG organism pathway
Organism: Treponema pallidum subsp. pallidum DAL-1 (Prokaryotes > Bacteria > Spirochaetota > Treponema)
Projected from a reference pathway through KEGG orthologs, so not all of it need apply to this organism.

Reaction sequence 1 (genes listed for only part of it)
Step 1: alpha-D-Glucose => alpha-D-Glucose 6-phosphate. ATP + alpha-D-Glucose <=> ADP + alpha-D-Glucose 6-phosphate (R01786, EC 2.7.1.1). Catalysed by hexokinase: TPADAL_0505.
Step 2: alpha-D-Glucose 6-phosphate <=> D-Fructose 6-phosphate (R13199, EC 5.3.1.9). Catalysed by glucose-6-phosphate isomerase: pgi (TPADAL_0475).
Step 3: D-Fructose 6-phosphate => D-Fructose 1,6-bisphosphate. ATP + D-Fructose 6-phosphate <=> ADP + D-Fructose 1,6-bisphosphate (R00756, EC 2.7.1.11). Catalysed by 6-phosphofructokinase 1: pfk (TPADAL_0108).
Step 4: D-Fructose 1,6-bisphosphate <=> Glycerone phosphate + D-Glyceraldehyde 3-phosphate (R01068, EC 4.1.2.13). Catalysed by fructose-bisphosphate aldolase, class II: fbaB (TPADAL_0662).
Step 5: Glycerone phosphate <=> D-Glyceraldehyde 3-phosphate. D-Glyceraldehyde 3-phosphate <=> Glycerone phosphate (R01015, EC 5.3.1.1). Catalysed by triosephosphate isomerase (TIM): tpiA (TPADAL_0537).
Step 6: D-Glyceraldehyde 3-phosphate <=> 3-Phospho-D-glyceroyl phosphate. D-Glyceraldehyde 3-phosphate + Orthophosphate + NAD+ <=> 3-Phospho-D-glyceroyl phosphate + NADH + H+ (R01061, EC 1.2.1.12). Catalysed by glyceraldehyde 3-phosphate dehydrogenase (phosphorylating): gap (TPADAL_0844).
Step 7: 3-Phospho-D-glyceroyl phosphate <=> 3-Phospho-D-glycerate. ATP + 3-Phospho-D-glycerate <=> ADP + 3-Phospho-D-glyceroyl phosphate (R01512, EC 2.7.2.3). Catalysed by phosphoglycerate kinase: pgk (TPADAL_0538).
Step 8: 3-Phospho-D-glycerate <=> 2-Phospho-D-glycerate. 2-Phospho-D-glycerate <=> 3-Phospho-D-glycerate (R01518, EC 5.4.2.11). Catalysed by 2,3-bisphosphoglycerate-dependent phosphoglycerate mutase: TPADAL_0168.
Step 9: 2-Phospho-D-glycerate <=> Phosphoenolpyruvate. 2-Phospho-D-glycerate <=> Phosphoenolpyruvate + H2O (R00658, EC 4.2.1.11). Catalysed by enolase 1/2/3: eno (TPADAL_0817).
Step 10: Phosphoenolpyruvate => Pyruvate. Reaction R00200. No gene is listed for this step.

Reaction sequence 2 (genes listed for only part of it)
Step 1: Oxaloacetate => Phosphoenolpyruvate. GTP + Oxaloacetate <=> GDP + Phosphoenolpyruvate + CO2 (R00431, EC 4.1.1.32). Catalysed by phosphoenolpyruvate carboxykinase (GTP): pckG (TPADAL_0122). Alternatively: ITP + Oxaloacetate <=> IDP + Phosphoenolpyruvate + CO2 (R00726, EC 4.1.1.32). Catalysed by phosphoenolpyruvate carboxykinase (GTP): pckG.
Step 2: Phosphoenolpyruvate <=> 2-Phospho-D-glycerate. Reaction R00658 (eno), as in step 9 of reaction sequence 1.
Step 3: 2-Phospho-D-glycerate <=> 3-Phospho-D-glycerate. Reaction R01518 (TPADAL_0168), as in step 8 of reaction sequence 1.
Step 4: 3-Phospho-D-glycerate <=> 3-Phospho-D-glyceroyl phosphate. Reaction R01512 (pgk), as in step 7 of reaction sequence 1.
Step 5: 3-Phospho-D-glyceroyl phosphate <=> D-Glyceraldehyde 3-phosphate. Reaction R01061 (gap), as in step 6 of reaction sequence 1.
Step 6: D-Glyceraldehyde 3-phosphate <=> Glycerone phosphate. Reaction R01015 (tpiA), as in step 5 of reaction sequence 1.
Step 7: Glycerone phosphate + D-Glyceraldehyde 3-phosphate <=> D-Fructose 1,6-bisphosphate. Reaction R01068 (fbaB), as in step 4 of reaction sequence 1.
Step 8: D-Fructose 1,6-bisphosphate => D-Fructose 6-phosphate. Reaction R00762. No gene is listed for this step.

Further reactions
Pyruvate <=> Acetyl-CoA. 2 Reduced ferredoxin + Acetyl-CoA + CO2 + 2 H+ <=> 2 Oxidized ferredoxin + Pyruvate + CoA (R01196, EC 1.2.7.1). Catalysed by pyruvate-ferredoxin/flavodoxin oxidoreductase: TPADAL_0939.
beta-D-Glucose => beta-D-Glucose 6-phosphate. ATP + beta-D-Glucose <=> ADP + beta-D-Glucose 6-phosphate (R01600, EC 2.7.1.1). Catalysed by hexokinase: TPADAL_0505.
alpha-D-Glucose 6-phosphate <=> beta-D-Glucose 6-phosphate (R02739, EC 5.3.1.9). Catalysed by glucose-6-phosphate isomerase: pgi.
alpha-D-Glucose 6-phosphate <=> beta-D-Fructose 6-phosphate (R02740, EC 5.3.1.9). Catalysed by glucose-6-phosphate isomerase: pgi.
D-Fructose 6-phosphate <=> D-Fructose 1,6-bisphosphate. Diphosphate + D-Fructose 6-phosphate <=> Orthophosphate + D-Fructose 1,6-bisphosphate (R00764, EC 2.7.1.90). Catalysed by diphosphate-dependent phosphofructokinase: pfp (TPADAL_0542).
Pyruvate <=> Phosphoenolpyruvate. ATP + Pyruvate + Orthophosphate <=> AMP + Phosphoenolpyruvate + Diphosphate (R00206, EC 2.7.9.1). Catalysed by pyruvate, orthophosphate dikinase: ppdK (TPADAL_0746).
D-Glucose 1-phosphate <=> alpha-D-Glucose 6-phosphate (R00959, EC 5.4.2.2). Catalysed by phosphoglucomutase: TPADAL_0642.

Name of this pathway: Glycolysis / Gluconeogenesis - Treponema pallidum subsp. pallidum DAL-1
KEGG pathway tpu00010
Class: Metabolism > Carbohydrate metabolism

Glycolysis is the process of converting glucose into pyruvate and generating small amounts of ATP (energy) and NADH (reducing power). It is a central pathway that produces important precursor metabolites: six-carbon compounds of glucose-6P and fructose-6P and three-carbon compounds of glycerone-P, glyceraldehyde-3P, glycerate-3P, phosphoenolpyruvate, and pyruvate. Acetyl-CoA, another important precursor metabolite, is produced by oxidative decarboxylation of pyruvate. When the enzyme genes of this pathway are examined in completely sequenced genomes, the reaction steps of three-carbon compounds from glycerone-P to pyruvate form a conserved core module, which is found in almost all organisms and which sometimes contains operon structures in bacterial genomes. Gluconeogenesis is a synthesis pathway of glucose from noncarbohydrate precursors. It is essentially a reversal of glycolysis with minor variations of alternative paths.

Modules complete in this genome
Pyruvate oxidation, pyruvate => acetyl-CoA (M00307)
